SRR9220207.asm1 (Gibbons-Lab/2021_microbiome_course_data): Cell Envelope Biosynthesis, Cellulose Metabolism
Organism: an organism or community that the file does not name
3 reactions and 1 gene.
The model file names no subsystems; reactions are grouped by the subsystem or pathway that their identifiers have in BiGG, VMH, KEGG or MetaCyc, so a group may be only a fragment of its pathway.

1. Cellulose synthase  UDP forming (CELLS)
   H2O [cytosol] + 4 UDPglucose [cytosol] => Cellulose (n=4 repeating units) [periplasm] + 4 H+ [cytosol] + 4 UDP [cytosol]

2. Endo 1 4 D glucanase cellolose (CELASEpp)
   Cellulose (n=4 repeating units) + H2O => 2 Cellobiose  (periplasm)

3. Beta glucosidase  periplasmic (BGLApp)
   Cellobiose + H2O => 2 D-Glucose  (periplasm)
   Genes: k141_41_7